1965593.0 (lanl/friendlyNets): Thiamine metabolism
Organism: Gordonibacter sp. An232A
8 reactions and 6 genes.
The model file names no subsystems; reactions are grouped by the subsystem or pathway that their identifiers have in BiGG, VMH, KEGG or MetaCyc, so a group may be only a fragment of its pathway.

1. ATP:4-amino-5-hydroxymethyl-2-methylpyrimidine 5-phosphotransferase, EC 2.7.1.49
   Toxopyrimidine + ATP → 4-Amino-5-phosphomethyl-2-methylpyrimidine + ADP + H+  (cytosol)
   Genes: WP_114602050.1

2. ATP:4-amino-2-methyl-5-phosphomethylpyrimidine phosphotransferase, EC 2.7.4.7
   ATP + H+ + 4-Amino-5-phosphomethyl-2-methylpyrimidine → ADP + 4-Amino-2-methyl-5-diphosphomethylpyrimidine  (cytosol)
   Genes: WP_114602050.1

3. 2-methyl-4-amino-5-hydroxymethylpyrimidine-diphosphate:4-methyl-5-(2-phosphoethyl)-thiazole 2-methyl-4-aminopyridine-5-methenyltransferase, EC 2.5.1.3
   4-Methyl-5--2-phosphoethyl-thiazole + 4-Amino-2-methyl-5-diphosphomethylpyrimidine → Thiamine phosphate + PPi  (cytosol)
   Genes: WP_114600259.1

4. thiamine-phosphate diphosphorylase, EC 2.5.1.3
   2-(2-Carboxy-4-methylthiazol-5-yl)ethyl phosphate + 2 H+ + 4-Amino-2-methyl-5-diphosphomethylpyrimidine → CO2 + PPi + Thiamine phosphate  (cytosol)
   Genes: WP_114600259.1

5. thiC (gene name), EC 4.1.99.17
   S-Adenosyl-L-methionine + AIR ⇌ CO + Formate + L-Methionine + H+ + 4-Amino-5-phosphomethyl-2-methylpyrimidine + 5'-Deoxyadenosine  (cytosol)
   Genes: WP_241963743.1

6. ATP:thiamine diphosphotransferase, EC 2.7.6.2
   Thiamin + ATP → TPP + AMP + H+  (cytosol)
   Genes: WP_114602053.1

7. 1-Deoxy-D-xylulose-5-phosphate pyruvate-lyase (carboxylating), EC 2.2.1.7
   Pyruvate + H+ + Glyceraldehyde3-phosphate → CO2 + 1-deoxy-D-xylulose5-phosphate  (cytosol)
   Genes: WP_114601693.1

8. ATP:4-methyl-5-(2-hydroxyethyl)-thiazole 2-phosphotransferase, EC 2.7.1.50
   4-Methyl-5--2-hydroxyethyl-thiazole + ATP → ADP + H+ + 4-Methyl-5--2-phosphoethyl-thiazole  (cytosol)
   Genes: WP_114600260.1